Phosphonate and phosphinate metabolism in Intrasporangium calvum (strain ATCC 23552 / DSM 43043 / JCM 3097 / NBRC 12989 / 7 KIP)
Subsystem of Path2Models BMID000000140455, a genome-scale metabolic model of Intrasporangium calvum (strain ATCC 23552 / DSM 43043 / JCM 3097 / NBRC 12989 / 7 KIP). It holds 1 reaction and 1 gene.
The model assigns no subsystems; reactions are grouped by the KEGG pathway of their KEGG reaction, so a group may be only a fragment of its pathway. Arrows are two-way because the pipeline did not curate directions.

reaction | equation | compartment | EC | gene rule | PMID
acetyl-CoA:demethylphosphinothricin N-acetyltransferase | H(+) + CoA + N-acetyl demethylphosphinothricin <=> acetyl-CoA(4-) + demethyl-phosphinothricin | intracellular | 2.3.1.- | Intca_3220 | -